A KEGG organism pathway
Organism: Pectinophora gossypiella (pink bollworm) (Eukaryotes > Animals > Insects > Lepidoptera) (part 9 of 9)
Projected from a reference pathway through KEGG orthologs, so not all of it need apply to this organism.

[Further reactions]
Glutaminyl-tRNA <=> L-Glutamyl-tRNA(Gln). Glutaminyl-tRNA + L-Glutamate + Orthophosphate + ADP <=> L-Glutamyl-tRNA(Gln) + L-Glutamine + ATP + H2O (R03905, EC 6.3.5.7). Catalysed by aspartyl-tRNA(Asn)/glutamyl-tRNA(Gln) amidotransferase subunit A: GatA (126377083); aspartyl-tRNA(Asn)/glutamyl-tRNA(Gln) amidotransferase subunit B: GatB (126374621); aspartyl-tRNA(Asn)/glutamyl-tRNA(Gln) amidotransferase subunit C: GatC (126368997).
3-Hydroxyisovaleryl-CoA <=> 3-Methylcrotonyl-CoA. 3-Hydroxyisovaleryl-CoA <=> 3-Methylcrotonyl-CoA + H2O (R04137, EC 4.2.1.17). Catalysed by enoyl-CoA hydratase: Echs1; enoyl-CoA hydratase / long-chain 3-hydroxyacyl-CoA dehydrogenase: Mtpalpha.
2-Acyl-1-alkyl-sn-glycero-3-phosphate <=> 1-Alkyl-2-acylglycerol. 2-Acyl-1-alkyl-sn-glycero-3-phosphate + H2O <=> 1-Alkyl-2-acylglycerol + Orthophosphate (R04162, EC 3.1.3.4). Catalysed by phospholipid phosphatase: 126374192, 126374195, 126374212, 126374411, 126374419, 126374429.
Globoside <=> alpha-D-Galactosyl-(1->4)-beta-D-galactosyl-(1->4)-beta-D-glucosyl-(1<->1)-ceramide. alpha-D-Galactosyl-(1->4)-beta-D-galactosyl-(1->4)-beta-D-glucosyl-(1<->1)-ceramide + N-Acetyl-D-galactosamine <=> Globoside + H2O (R04184, EC 3.2.1.52). Catalysed by hexosaminidase: Hexo1, Hexo2, 126374349, 126374351, 126374358, 126374360, 126374362, 126374515, 126374599, 126374600, 126375037.
(2S,3S)-3-Hydroxy-2-methylbutanoyl-CoA <=> 2-Methylacetoacetyl-CoA. (2S,3S)-3-Hydroxy-2-methylbutanoyl-CoA + NAD+ <=> 2-Methylacetoacetyl-CoA + NADH + H+ (R04203, EC 1.1.1.178, 1.1.1.35). Catalysed by 3-hydroxyacyl-CoA dehydrogenase: 126373864; 3-hydroxyacyl-CoA dehydrogenase / 3-hydroxy-2-methylbutyryl-CoA dehydrogenase: scu (126379862), 126380374.
(2S,3S)-3-Hydroxy-2-methylbutanoyl-CoA <=> 2-Methylbut-2-enoyl-CoA. (2S,3S)-3-Hydroxy-2-methylbutanoyl-CoA <=> 2-Methylbut-2-enoyl-CoA + H2O (R04204, EC 4.2.1.17). Catalysed by enoyl-CoA hydratase: Echs1; enoyl-CoA hydratase / long-chain 3-hydroxyacyl-CoA dehydrogenase: Mtpalpha.
2-Methylbut-2-enoyl-CoA <=> (S)-2-Methylbutanoyl-CoA. (S)-2-Methylbutanoyl-CoA + Acceptor <=> 2-Methylbut-2-enoyl-CoA + Reduced acceptor (R03172, EC 1.3.8.1, 1.3.8.5, 1.3.8.7). Catalysed by butyryl-CoA dehydrogenase: Arc42; acyl-CoA dehydrogenase: Mcad; short-chain 2-methylacyl-CoA dehydrogenase: Acade.
2-Aminoethylphosphonate <=> CMP-2-aminoethylphosphonate. CTP + 2-Aminoethylphosphonate <=> Diphosphate + CMP-2-aminoethylphosphonate (R04247, EC 2.7.7.14). Catalysed by ethanolamine-phosphate cytidylyltransferase: Pect.
CMP-2-aminoethylphosphonate <=> Diacylglyceryl-2-aminoethylphosphonate. CMP-2-aminoethylphosphonate + 1,2-Diacyl-sn-glycerol <=> CMP + Diacylglyceryl-2-aminoethylphosphonate (R04920, EC 2.7.8.1). Catalysed by ethanolaminephosphotransferase: 126368057, 126376623, 126376631; choline/ethanolamine phosphotransferase: bbc.
O-1-Alk-1-enyl-2-acyl-sn-glycero-3-phosphoethanolamine <=> 1-Alkyl-2-acylglycerophosphoethanolamine. 1-Alkyl-2-acylglycerophosphoethanolamine + 2 Ferrocytochrome b5 + Oxygen + 2 H+ <=> O-1-Alk-1-enyl-2-acyl-sn-glycero-3-phosphoethanolamine + 2 Ferricytochrome b5 + 2 H2O (R04571, EC 1.14.19.77). Catalysed by plasmanylethanolamine desaturase: Kua (126366791).
O-1-Alk-1-enyl-2-acyl-sn-glycero-3-phosphoethanolamine <=> 1-Alkenyl-2-acylglycerol. O-1-Alk-1-enyl-2-acyl-sn-glycero-3-phosphoethanolamine + CMP <=> 1-Alkenyl-2-acylglycerol + CDP-ethanolamine (R07384, EC 2.7.8.1). Catalysed by ethanolaminephosphotransferase: 126368057, 126376623, 126376631; choline/ethanolamine phosphotransferase: bbc.
O-1-Alk-1-enyl-2-acyl-sn-glycero-3-phosphoethanolamine <=> 2-Acyl-1-(1-alkenyl)-sn-glycero-3-phosphate. O-1-Alk-1-enyl-2-acyl-sn-glycero-3-phosphoethanolamine + H2O <=> 2-Acyl-1-(1-alkenyl)-sn-glycero-3-phosphate + Ethanolamine (R07385, EC 3.1.4.4). Catalysed by phospholipase D1/2: Pld; phospholipase D3/4: 126371235.
Phosphatidylinositol-3,4,5-trisphosphate <=> 1-Phosphatidyl-D-myo-inositol 4,5-bisphosphate. Phosphatidylinositol-3,4,5-trisphosphate + H2O <=> 1-Phosphatidyl-D-myo-inositol 4,5-bisphosphate + Orthophosphate (R04513, EC 3.1.3.67). Catalysed by phosphatidylinositol-3,4,5-trisphosphate 3-phosphatase and dual-specificity protein phosphatase PTEN: Pten.
Phosphatidylinositol-3,4,5-trisphosphate <=> 1-Phosphatidyl-D-myo-inositol 4,5-bisphosphate. ATP + 1-Phosphatidyl-D-myo-inositol 4,5-bisphosphate <=> ADP + Phosphatidylinositol-3,4,5-trisphosphate (R04545, EC 2.7.1.153). Catalysed by phosphatidylinositol-4,5-bisphosphate 3-kinase catalytic subunit alpha/beta/delta: Pi3K92E (126367300).
N-Acetyl-D-galactosaminyl-(N-acetylneuraminyl)-D-galactosyl-D-glucosylceramide <=> GM3. N-Acetyl-D-galactosaminyl-(N-acetylneuraminyl)-D-galactosyl-D-glucosylceramide + H2O <=> GM3 + N-Acetyl-D-galactosamine (R04586, EC 3.2.1.52). Catalysed by hexosaminidase: Hexo1, Hexo2, 126374349, 126374351, 126374358, 126374360, 126374362, 126374515, 126374599, 126374600, 126375037.
5-Hydroxyindoleacetaldehyde <=> 5-Hydroxyindoleacetate. 5-Hydroxyindoleacetaldehyde + NAD+ + H2O <=> 5-Hydroxyindoleacetate + H+ + NADH (R04903, EC 1.2.1.3). Catalysed by aldehyde dehydrogenase (NAD+): 126368427, 126368428, Aldh; aldehyde dehydrogenase family 7 member A1: Aldh7A1.
5-Hydroxykynurenamine <=> 5-Hydroxykynurenine. 5-Hydroxykynurenamine + CO2 <=> 5-Hydroxykynurenine (R04909, EC 4.1.1.28). Catalysed by aromatic-L-amino-acid/L-tryptophan decarboxylase: 126367723, 126369511.
Se-Methyl-L-selenocysteine <=> Methaneselenol. Se-Methyl-L-selenocysteine + H2O <=> Pyruvate + Ammonia + Methaneselenol (R09366, EC 4.4.1.1, 4.4.1.13). Catalysed by kynurenine---oxoglutarate transaminase / cysteine-S-conjugate beta-lyase / glutamine---phenylpyruvate transaminase: Kyat; cystathionine gamma-lyase: 126373157, Cth.
L-Selenocystathionine <=> Selenohomocysteine. L-Selenocystathionine + H2O <=> Selenohomocysteine + Ammonia + Pyruvate (R04941, EC 4.4.1.13). Catalysed by kynurenine---oxoglutarate transaminase / cysteine-S-conjugate beta-lyase / glutamine---phenylpyruvate transaminase: Kyat.
L-Selenomethionine <=> Methaneselenol. L-Selenomethionine + H2O <=> Methaneselenol + Ammonia + 2-Oxobutanoate (R04770, EC 4.4.1.1). Catalysed by cystathionine gamma-lyase: 126373157, Cth.
L-Selenomethionine <=> Selenomethionyl-tRNA(Met). ATP + L-Selenomethionine + tRNA(Met) <=> AMP + Diphosphate + Selenomethionyl-tRNA(Met) (R04773, EC 6.1.1.10). Catalysed by methionyl-tRNA synthetase: MetRS-m (126377059), MetRS (126378348).
D-Urobilinogen <=> Bilirubin beta-diglucuronide. Bilirubin beta-diglucuronide + 2 H2O + 3 Reduced acceptor <=> D-Urobilinogen + 2 D-Glucuronate + 3 Acceptor (R04979, EC 3.2.1.31). Catalysed by beta-glucuronidase: 126371802.
GA2 <=> Lactosylceramide. GA2 + H2O <=> Lactosylceramide + N-Acetyl-D-galactosamine (R03492, EC 3.2.1.52). Catalysed by hexosaminidase: Hexo1, Hexo2, 126374349, 126374351, 126374358, 126374360, 126374362, 126374515, 126374599, 126374600, 126375037.
trans-3-Chloroacrylic acid <=> trans-3-Chloroallyl aldehyde. trans-3-Chloroallyl aldehyde + H2O <=> trans-3-Chloroacrylic acid + 2 H+ (R05237, EC 1.2.1.3). Catalysed by aldehyde dehydrogenase (NAD+): 126368427, 126368428, Aldh.
trans-3-Chloroallyl aldehyde <=> trans-3-Chloro-2-propene-1-ol. trans-3-Chloro-2-propene-1-ol + NAD+ <=> trans-3-Chloroallyl aldehyde + NADH + H+ (R05233, EC 1.1.1.1). Catalysed by S-(hydroxymethyl)glutathione dehydrogenase / alcohol dehydrogenase: Fdh.
cis-3-Chloroacrylic acid <=> cis-3-Chloroallyl aldehyde. cis-3-Chloroallyl aldehyde + H2O <=> cis-3-Chloroacrylic acid + 2 H+ (R05238, EC 1.2.1.3). Catalysed by aldehyde dehydrogenase (NAD+): 126368427, 126368428, Aldh.
cis-3-Chloroallyl aldehyde <=> cis-3-Chloro-2-propene-1-ol. cis-3-Chloro-2-propene-1-ol + NAD+ <=> cis-3-Chloroallyl aldehyde + NADH + H+ (R05234, EC 1.1.1.1). Catalysed by S-(hydroxymethyl)glutathione dehydrogenase / alcohol dehydrogenase: Fdh.
Chloroacetic acid <=> Chloroacetaldehyde. Chloroacetaldehyde + NAD+ + H2O <=> Chloroacetic acid + NADH + H+ (R05286, EC 1.2.1.3). Catalysed by aldehyde dehydrogenase (NAD+): 126368427, 126368428, Aldh.
Reduced riboflavin <=> Riboflavin. Reduced riboflavin + NADP+ <=> Riboflavin + NADPH + H+ (R05707, EC 1.5.1.30). Catalysed by biliverdin reductase / flavin reductase: 126375316.
1-Phosphatidyl-1D-myo-inositol 3,5-bisphosphate <=> 1-Phosphatidyl-1D-myo-inositol 3-phosphate. ATP + 1-Phosphatidyl-1D-myo-inositol 3-phosphate <=> ADP + 1-Phosphatidyl-1D-myo-inositol 3,5-bisphosphate (R05802, EC 2.7.1.150). Catalysed by 1-phosphatidylinositol-3-phosphate 5-kinase: fab1 (126372582).
Forssman antigen <=> Globoside. H2O + Forssman antigen <=> N-Acetyl-D-galactosamine + Globoside (R05966, EC 3.2.1.49). Catalysed by alpha-N-acetylgalactosaminidase: 126375504.
L-Allothreonine <=> Glycine. L-Allothreonine <=> Glycine + Acetaldehyde (R06171, EC 4.1.2.48). Catalysed by threonine aldolase: 126368945.
D-Arabitol <=> D-Xylulose. D-Arabitol + NADP+ <=> D-Xylulose + NADPH + H+ (R07143, EC 1.1.1.287). Catalysed by D-arabinitol dehydrogenase (NADP+): 126379235.
D-Arabitol <=> D-Ribulose. D-Arabitol + NADP+ <=> D-Ribulose + NADPH + H+ (R07144, EC 1.1.1.287). Catalysed by D-arabinitol dehydrogenase (NADP+): 126379235.
1-(1-Alkenyl)-sn-glycero-3-phosphoethanolamine <=> O-1-Alk-1-enyl-2-acyl-sn-glycero-3-phosphoethanolamine. O-1-Alk-1-enyl-2-acyl-sn-glycero-3-phosphoethanolamine + H2O <=> 1-(1-Alkenyl)-sn-glycero-3-phosphoethanolamine + Carboxylate (R07379, EC 3.1.1.4). Catalysed by secretory phospholipase A2: 126370421, GXIVsPLA2, 126376404; calcium-independent phospholipase A2: iPLA2-VIA.
9-cis-Retinal <=> 9-cis-Retinoic acid. 9-cis-Retinal + NAD+ + H2O <=> 9-cis-Retinoic acid + NADH + H+ (R08385, EC 1.2.1.36). Catalysed by retinal dehydrogenase: 126369516.
9-cis-Retinol <=> 9-cis-Retinal. 9-cis-Retinol + NADP+ <=> 9-cis-Retinal + NADPH + H+ (R08383, EC 1.1.1.-). Catalysed by dehydrogenase/reductase SDR family member 4: Dhrs4; retinol dehydrogenase 12: 126366707, 126369883, 126370719, 126370723, 126370726, 126376658, 126380632, 126381735, 126381736.
N-Acetyl-D-galactosamine <=> N-Acetyl-alpha-D-galactosamine 1-phosphate. N-Acetyl-D-galactosamine + ATP <=> N-Acetyl-alpha-D-galactosamine 1-phosphate + ADP (R08967, EC 2.7.1.157). Catalysed by N-acetylgalactosamine kinase: Galk (126372160).
Prostaglandin F2alpha <=> Prostaglandin H2. Thioredoxin + Prostaglandin H2 <=> Thioredoxin disulfide + Prostaglandin F2alpha (R09506, EC 1.11.1.20). Catalysed by prostamide/prostaglandin F2alpha synthase: 126378190.
FADH2 <=> FAD. FAD + NADPH + H+ <=> FADH2 + NADP+ (R09520, EC 1.5.1.30). Catalysed by biliverdin reductase / flavin reductase: 126375316.
Phosphatidylinositol-3,4,5-trisphosphate <=> 1-Phosphatidyl-1D-myo-inositol 3,4-bisphosphate. Phosphatidylinositol-3,4,5-trisphosphate + H2O <=> 1-Phosphatidyl-1D-myo-inositol 3,4-bisphosphate + Orthophosphate (R09827, EC 3.1.3.36). Catalysed by inositol polyphosphate 5-phosphatase INPP5B/F: Ocrl; inositol polyphosphate 5-phosphatase INPP5E: INPP5E; synaptojanin: Synj.
Leukotriene C4 <=> Leukotriene D4. Leukotriene C4 + H2O <=> Leukotriene D4 + L-Glutamate (R09875, EC 3.4.19.14). Catalysed by gamma-glutamyltranspeptidase / glutathione hydrolase / leukotriene-C4 hydrolase: 126371830, 126371948.
2,3-Epoxymenaquinone <=> Menaquinol. 2,3-Epoxymenaquinone + Gla protein + H2O <=> Menaquinol + Gla protein precursor + CO2 + Oxygen (R09991, EC 4.1.1.90). Catalysed by vitamin K-dependent gamma-carboxylase: 126366979.
2,3-Epoxymenaquinone <=> Menaquinone. 2,3-Epoxymenaquinone + Dithiothreitol <=> Menaquinone + Oxidized dithiothreitol + H2O (R09992, EC 1.17.4.4). Catalysed by vitamin-K-epoxide reductase (warfarin-sensitive): Vkor.
Very-long-chain (3R)-3-hydroxyacyl-CoA <=> Very-long-chain 3-oxoacyl-CoA. Very-long-chain (3R)-3-hydroxyacyl-CoA + NADP+ <=> Very-long-chain 3-oxoacyl-CoA + NADPH + H+ (R10826, EC 1.1.1.330). Catalysed by 17beta-estradiol 17-dehydrogenase / very-long-chain 3-oxoacyl-CoA reductase: spidey.
Very-long-chain (3R)-3-hydroxyacyl-CoA <=> Very-long-chain trans-2,3-dehydroacyl-CoA. Very-long-chain (3R)-3-hydroxyacyl-CoA <=> Very-long-chain trans-2,3-dehydroacyl-CoA + H2O (R10827, EC 4.2.1.134). Catalysed by very-long-chain (3R)-3-hydroxyacyl-CoA dehydratase: Hacd2 (126370582), Hacd1 (126382253).
1-Phosphatidyl-1D-myo-inositol 3,5-bisphosphate <=> 1-Phosphatidyl-1D-myo-inositol 5-phosphate. 1-Phosphatidyl-1D-myo-inositol 3,5-bisphosphate + H2O <=> 1-Phosphatidyl-1D-myo-inositol 5-phosphate + Orthophosphate (R10928, EC 3.1.3.95). Catalysed by myotubularin-related protein 1/2: mtm (126381352); myotubularin-related protein 3/4: 126375859; myotubularin-related protein 6/7/8: Mtmr6 (126375472).
1-Phosphatidyl-1D-myo-inositol 5-phosphate <=> 1-Phosphatidyl-D-myo-inositol 4,5-bisphosphate. ATP + 1-Phosphatidyl-1D-myo-inositol 5-phosphate <=> ADP + 1-Phosphatidyl-D-myo-inositol 4,5-bisphosphate (R05803, EC 2.7.1.149). Catalysed by 1-phosphatidylinositol-5-phosphate 4-kinase: PIP4K (126370560).
(S)-2-Aminobutanoate <=> 2-Oxobutanoate. (S)-2-Aminobutanoate + 2-Oxoglutarate <=> 2-Oxobutanoate + L-Glutamate (R10991, EC 2.6.1.42). Catalysed by branched-chain amino acid aminotransferase: Bcat.
(S)-2-Aminobutanoate <=> 2-Oxobutanoate. L-Alanine + 2-Oxobutanoate <=> Pyruvate + (S)-2-Aminobutanoate (R10992, EC 2.6.1.44). Catalysed by alanine-glyoxylate transaminase / (R)-3-amino-2-methylpropionate-pyruvate transaminase: 126372489.
(S)-2-Aminobutanoate <=> gamma-L-Glutamyl-L-2-aminobutyrate. ATP + L-Glutamate + (S)-2-Aminobutanoate <=> ADP + Orthophosphate + gamma-L-Glutamyl-L-2-aminobutyrate (R10993, EC 6.3.2.2). Catalysed by glutamate---cysteine ligase catalytic subunit: Gclc; glutamate---cysteine ligase regulatory subunit: Gclm.
gamma-L-Glutamyl-L-2-aminobutyrate <=> Ophthalmate. ATP + gamma-L-Glutamyl-L-2-aminobutyrate + Glycine <=> ADP + Orthophosphate + Ophthalmate (R10994, EC 6.3.2.3). Catalysed by glutathione synthase: 126376447.
1-Phosphatidyl-1D-myo-inositol 3,5-bisphosphate <=> 1-Phosphatidyl-1D-myo-inositol 3-phosphate. 1-Phosphatidyl-1D-myo-inositol 3,5-bisphosphate + H2O <=> 1-Phosphatidyl-1D-myo-inositol 3-phosphate + Orthophosphate (R12124, EC 3.1.3.-). Catalysed by phosphatidylinositol 3,5-bisphosphate 5-phosphatase: FIG4 (126368562).
Polyprenol <=> Dolichol. Dolichol + NADP+ <=> Polyprenol + NADPH + H+ (R12299, EC 1.3.1.94). Catalysed by 3-oxo-5-alpha-steroid 4-dehydrogenase 3 / polyprenol reductase: 126366317.
Dolichol <=> Dolichyl phosphate. CTP + Dolichol <=> CDP + Dolichyl phosphate (R01018, EC 2.7.1.108). Catalysed by dolichol kinase: Dolk (126370555).
Dolichal <=> ditrans,polycis-Polyprenal. Dolichal + NADP+ <=> ditrans,polycis-Polyprenal + NADPH + H+ (R13444, EC 1.3.1.94). Catalysed by 3-oxo-5-alpha-steroid 4-dehydrogenase 3 / polyprenol reductase: 126366317.
C22972 <=> C22966 + Hexadecanoic acid. C22972 + H2O <=> C22966 + Hexadecanoic acid (R12687, EC 3.-.-.-). Catalysed by GPI inositol-deacylase: PGAP1.
C22966 <=> C22967. C22966 + H2O <=> C22967 + Unsaturated fatty acid (R13395, EC 3.1.1.-). Catalysed by post-GPI attachment to proteins factor 3: PGAP3.
(GalNAc)1 (GlcN)1 (Man)3 (EtN)2 (P)2 (protein)1 (Ino-P)1 <=> (Gal)1 (GalNAc)1 (GlcN)1 (Man)3 (EtN)2 (P)2 (protein)1 (Ino-P)1. UDP-D-galactose + G13350 <=> UDP + G13351 (R13391, EC 2.4.1.62). Catalysed by ganglioside galactosyltransferase: 126376643.
Acyl-[acyl-carrier protein] + Malonyl-[acyl-carrier protein] <=> 3-Oxoacyl-[acyl-carrier protein] + CO2 + Acyl-carrier protein (R02768, EC 2.3.1.179). Catalysed by 3-oxoacyl-[acyl-carrier-protein] synthase II: 126367804.

[Other genes on the map]
126379962: cytochrome b-c1 complex subunit Rieske, mitochondrial-like [K00411; EC 7.1.1.8]
126381266: cytochrome b-c1 complex subunit Rieske, mitochondrial-like [K00411; EC 7.1.1.8]
CYTB (73956669): cytochrome b [K00412]
Cyt-c1 (126372535): cytochrome c1, heme protein, mitochondrial [K00413]
126370873: cytochrome b-c1 complex subunit 2, mitochondrial-like [K00415]
UQCR-C2 (126372341): cytochrome b-c1 complex subunit 2, mitochondrial [K00415]
UQCR-11 (126376081): cytochrome b-c1 complex subunit 6, mitochondrial [K00416]
126376964: uncharacterized protein LOC126376964 [K00416]
Uccr (126373005): cytochrome b-c1 complex subunit 7-like [K00417]
126380538: cytochrome b-c1 complex subunit 7-like [K00417]
UQCR-Q (126366144): cytochrome b-c1 complex subunit 8 [K00418]
ox (126376334): cytochrome b-c1 complex subunit 9 [K00419]
Uqcr11 (126369737): cytochrome b-c1 complex subunit 10-like [K00420]
DESAT4 (126368059): acyl-CoA Delta-9 desaturase-like isoform X1 [K00507; EC 1.14.19.1]
126368571: acyl-CoA Delta-9 desaturase isoform X1 [K00507; EC 1.14.19.1]
126368573: acyl-CoA Delta-9 desaturase-like [K00507; EC 1.14.19.1]
126368574: (11Z)-hexadec-11-enoyl-CoA conjugase-like [K00507; EC 1.14.19.1]
126368579: acyl-CoA Delta-9 desaturase-like [K00507; EC 1.14.19.1]
126368581: acyl-CoA Delta-9 desaturase-like [K00507; EC 1.14.19.1]
BmorPDSN (126368582): acyl-CoA Delta-9 desaturase isoform X1 [K00507; EC 1.14.19.1]
126368583: acyl-CoA Delta-9 desaturase-like [K00507; EC 1.14.19.1]
126368585: acyl-CoA Delta-9 desaturase-like isoform X1 [K00507; EC 1.14.19.1]
126368602: acyl-CoA Delta-9 desaturase-like [K00507; EC 1.14.19.1]
126370086: acyl-CoA Delta-9 desaturase-like [K00507; EC 1.14.19.1]
126370088: acyl-CoA Delta-9 desaturase-like isoform X1 [K00507; EC 1.14.19.1]
126370985: acyl-CoA Delta(11) desaturase-like [K00507; EC 1.14.19.1]
126371753: acyl-CoA Delta(11) desaturase-like [K00507; EC 1.14.19.1]
126371974: acyl-CoA Delta-9 desaturase-like [K00507; EC 1.14.19.1]
Hsepi (126367326): D-glucuronyl C5-epimerase [K01793; EC 5.1.3.17]
ATP8 (73956681): ATP synthase F0 subunit 8 [K02125]
ATP6 (73956662): ATP synthase F0 subunit 6 [K02126]
126380010: ATP synthase subunit b, mitochondrial-like [K02127]
ATPsynB (126380375): ATP synthase subunit b, mitochondrial [K02127]
ATPsynC (126370156): ATP synthase lipid-binding protein, mitochondrial [K02128]
ATPsynE (126379028): ATP synthase subunit e, mitochondrial [K02129]
ATPsynF (126368764): putative ATP synthase subunit f, mitochondrial [K02130]
ATPsynCF6 (126375344): ATP synthase-coupling factor 6, mitochondrial [K02131]
blw (126374175): ATP synthase subunit alpha, mitochondrial [K02132]
126369514: ATP synthase subunit beta, mitochondrial-like [K02133; EC 7.1.2.2]
Atpsyn-beta (126369642): ATP synthase subunit beta, mitochondrial [K02133; EC 7.1.2.2]
126378861: ATP synthase subunit beta, mitochondrial-like isoform X1 [K02133; EC 7.1.2.2]
ATPsyndelta (126368097): ATP synthase subunit delta, mitochondrial [K02134]
sun (126367131): protein stunted-like isoform X1 [K02135]
ATPsyngamma (126377586): ATP synthase subunit gamma, mitochondrial [K02136]
126379727: ATP synthase subunit gamma, mitochondrial-like [K02136]
126369137: ATP synthase subunit O, mitochondrial-like [K02137]
ATPsynO (126371342): ATP synthase subunit O, mitochondrial [K02137]
ATPsynD (126372567): ATP synthase subunit d, mitochondrial [K02138]
126375064: ATP synthase subunit d, mitochondrial-like [K02138]
ATPsynG (126371688): ATP synthase subunit g, mitochondrial [K02140]
126381595: ATP synthase subunit g, mitochondrial-like [K02140]
126370864: V-type proton ATPase subunit H isoform X1 [K02144]
126373566: V-type proton ATPase subunit H isoform X1 [K02144]
126373055: V-type proton ATPase catalytic subunit A-like [K02145; EC 7.1.2.2]
VhaAC39-1 (126369616): V-type proton ATPase subunit d [K02146]
Vha55 (126377086): V-type proton ATPase subunit [K02147]
Vha44 (126377572): V-type proton ATPase subunit [K02148]
126370825: V-type proton ATPase subunit D-like [K02149]
Vha26 (126379890): V-type proton ATPase subunit E [K02150]
Vha14-1 (126369729): V-type proton ATPase subunit F [K02151]
Vha13 (126376737): V-type proton ATPase subunit G [K02152]
126379027: V-type proton ATPase subunit e 2-like [K02153]
126369375: V-type proton ATPase 116 kDa subunit a 1-like isoform X1 [K02154]
126369464: V-type proton ATPase 116 kDa subunit a 1-like [K02154]
Vha100-2 (126369860): V-type proton ATPase 116 kDa subunit a 1 isoform X1 [K02154]
126380258: V-type proton ATPase 116 kDa subunit a 4-like [K02154]
VATPc (126366343): V-type proton ATPase 16 kDa proteolipid subunit c [K02155]
COX1 (73956678): cytochrome c oxidase subunit I [K02256; EC 7.1.1.9]
Cox11 (126372808): cytochrome c oxidase assembly protein COX11, mitochondrial isoform X1 [K02258]
COX2 (73956679): cytochrome c oxidase subunit II [K02261]
COX3 (73956663): cytochrome c oxidase subunit III [K02262]
126376713: cytochrome c oxidase subunit 4 isoform 1, mitochondrial-like [K02263]
126376716: cytochrome c oxidase subunit 4 isoform 1, mitochondrial-like [K02263]
126376846: cytochrome c oxidase subunit 4 isoform 1, mitochondrial-like [K02263]
126376847: cytochrome c oxidase subunit 4 isoform 1, mitochondrial-like [K02263]
126376848: cytochrome c oxidase subunit 4 isoform 2, mitochondrial-like [K02263]
COX5A (126379048): cytochrome c oxidase subunit 5A, mitochondrial [K02264]
126376733: cytochrome c oxidase subunit 5B, mitochondrial-like [K02265]
126379985: uncharacterized protein LOC126379985 [K02265]
levy (126371849): cytochrome c oxidase subunit 6A, mitochondrial [K02266]
126381843: uncharacterized protein LOC126381843 [K02266]
COX6B (126372830): uncharacterized protein LOC126372830 [K02267]
126372831: uncharacterized protein LOC126372831 [K02267]
cype (126376753): cytochrome c oxidase subunit 6C [K02268]
126368598: uncharacterized protein LOC126368598 [K02270]
Oscillin (126375563): glucosamine-6-phosphate isomerase isoform X1 [K02564; EC 3.5.99.6]
sfl (126367015): bifunctional heparan sulfate N-deacetylase/N-sulfotransferase isoform X1 [K02577; EC 3.5.1.-, 2.8.2.8]
126372230: acetyl-coenzyme [K03372; EC 2.3.1.-]
VhaPPA1-1 (126367099): V-type proton ATPase 21 kDa proteolipid subunit c''-like [K03661]
126377957: V-type proton ATPase 21 kDa proteolipid subunit c''-like [K03661]
VhaAC45 (126378923): V-type proton ATPase subunit S1 [K03662]
ND-18 (126374461): NADH dehydrogenase [ubiquinone] iron-sulfur protein 4, mitochondrial [K03937]
126374507: NADH dehydrogenase [ubiquinone] iron-sulfur protein 5-like [K03938]
126374510: NADH dehydrogenase [ubiquinone] iron-sulfur protein 5-like [K03938]
ND-13A (126366501): probable NADH dehydrogenase [ubiquinone] iron-sulfur protein 6, mitochondrial [K03939]
ND-B8 (126382171): NADH dehydrogenase [ubiquinone] 1 alpha subcomplex subunit 2 [K03946]
ND-MLRQ (126370012): cytochrome c oxidase subunit NDUFA4 [K03948]
ND-13B (126379094): NADH dehydrogenase [ubiquinone] 1 alpha subcomplex subunit 5 [K03949]
ND-B14 (126372254): NADH dehydrogenase [ubiquinone] 1 alpha subcomplex subunit 6 [K03950]
126372260: NADH dehydrogenase [ubiquinone] 1 alpha subcomplex subunit 6-like [K03950]
126369800: uncharacterized protein LOC126369800 [K03951]
126376170: NADH dehydrogenase [ubiquinone] 1 alpha subcomplex subunit 7-like [K03951]
126375031: NADH dehydrogenase [ubiquinone] 1 alpha subcomplex subunit 8-like [K03952]
ND-19 (126378531): NADH dehydrogenase [ubiquinone] 1 alpha subcomplex subunit 8 [K03952]
ND-39 (126366288): NADH dehydrogenase [ubiquinone] 1 alpha subcomplex subunit 9, mitochondrial [K03953]
ND-42 (126376449): NADH dehydrogenase [ubiquinone] 1 alpha subcomplex subunit 10, mitochondrial [K03954]
ND-ACP (126372193): acyl carrier protein, mitochondrial isoform X1 [K03955]
ND-B14.7 (126374749): NADH dehydrogenase [ubiquinone] 1 alpha subcomplex subunit 11 [K03956]
126369327: NADH dehydrogenase [ubiquinone] 1 beta subcomplex subunit 2, mitochondrial-like [K03958]
ND-B12 (126376747): NADH dehydrogenase [ubiquinone] 1 beta subcomplex subunit 3 [K03959]
ND-B15 (126371584): uncharacterized protein LOC126371584 [K03960]
ND-SGDH (126373652): NADH dehydrogenase [ubiquinone] 1 beta subcomplex subunit 5, mitochondrial [K03961]
ND-B17 (126379035): uncharacterized protein LOC126379035 [K03962]
ND-B18 (126366794): NADH dehydrogenase [ubiquinone] 1 beta subcomplex subunit 7-like [K03963]
126379998: NADH dehydrogenase [ubiquinone] 1 beta subcomplex subunit 7-like [K03963]
ND-ASHI (126379629): NADH dehydrogenase [ubiquinone] 1 beta subcomplex subunit 8, mitochondrial [K03964]
ND-B22 (126376715): NADH dehydrogenase [ubiquinone] 1 beta subcomplex subunit 9 [K03965]
126376826: NADH dehydrogenase [ubiquinone] 1 beta subcomplex subunit 9-like [K03965]
ND-PDSW (126368995): NADH dehydrogenase [ubiquinone] 1 beta subcomplex subunit 10 [K03966]
ND-B14.5B (126368100): NADH dehydrogenase [ubiquinone] 1 subunit C2 [K03968]
GAA1 (126376506): glycosylphosphatidylinositol anchor attachment 1 protein [K05289]
PIG-K (126374748): putative GPI-anchor transamidase [K05290]
PIG-S (126376238): GPI transamidase component PIG-S isoform X1 [K05291]
PIG-T (126377056): GPI transamidase component PIG-T [K05292]
PIG-U (126375086): phosphatidylinositol glycan anchor biosynthesis class U protein [K05293]
126370914: cytochrome c [K08738]
126373661: cytochrome c [K08738]
NP15.6 (126367428): NADH dehydrogenase [ubiquinone] 1 beta subcomplex subunit 11, mitochondrial [K11351]
ND-B17.2 (126378545): probable NADH dehydrogenase [ubiquinone] 1 alpha subcomplex subunit 12 [K11352]
126380195: probable NADH dehydrogenase [ubiquinone] 1 alpha subcomplex subunit 12 [K11352]
ND-B16.6 (126370628): NADH dehydrogenase [ubiquinone] 1 alpha subcomplex subunit 13 [K11353]
126371118: NADH dehydrogenase [ubiquinone] 1 alpha subcomplex subunit 13-like [K11353]
Cyp307a1 (126379466): cytochrome P450 307a1 [K14939]
Pfrx (126372146): 6-phosphofructo-2-kinase/fructose-2, 6-bisphosphatase isoform X1 [K19029; EC 2.7.1.105, 3.1.3.46]
Tdc2 (126367245): aromatic-L-amino-acid decarboxylase [K22329; EC 4.1.1.25]
126373442: fumarylacetoacetate hydrolase domain-containing protein 2-like [K29029; EC 5.3.2.2]
126373443: fumarylacetoacetate hydrolase domain-containing protein 2-like [K29029; EC 5.3.2.2]
126376942: fumarylacetoacetate hydrolase domain-containing protein 2-like [K29029; EC 5.3.2.2]
126377151: fumarylacetoacetate hydrolase domain-containing protein 2-like isoform X1 [K29029; EC 5.3.2.2]

This pathway is Metabolic pathways - Pectinophora gossypiella (pink bollworm).
KEGG pathway pgw01100

[Modules complete in this genome]
Serine biosynthesis, glycerate-3P => serine (M00020)
GABA (gamma-Aminobutyrate) shunt (M00027)
C10-C20 isoprenoid biosynthesis, non-plant eukaryotes (M00367)
Methionine degradation (M00035)
Ubiquinone biosynthesis, eukaryotes, 4-hydroxybenzoate + polyprenyl-PP => ubiquinone (M00128)
Pyrimidine degradation, uracil => beta-alanine, thymine => 3-aminoisobutanoate (M00046)
De novo purine biosynthesis, PRPP + glutamine => IMP (M00048)
Adenine ribonucleotide biosynthesis, IMP => ADP,ATP (M00049)
Guanine ribonucleotide biosynthesis, IMP => GDP,GTP (M00050)
Pyrimidine ribonucleotide biosynthesis, UMP => UDP/UTP,CDP/CTP (M00052)
Inositol phosphate metabolism, PI=> PIP2 => Ins(1,4,5)P3 => Ins(1,3,4,5)P4 (M00130)
Inositol phosphate metabolism, Ins(1,3,4,5)P4 => Ins(1,3,4)P3 => myo-inositol (M00131)
Inositol phosphate metabolism, Ins(1,3,4)P3 => phytate (M00132)
Polyamine biosynthesis, arginine => ornithine => putrescine (M00134)
Lysine degradation, lysine => saccharopine => acetoacetyl-CoA (M00032)
Deoxyribonucleotide biosynthesis, ADP/GDP/CDP/UDP => dATP/dGTP/dCTP/dUTP (M00053)
Leucine degradation, leucine => acetoacetate + acetyl-CoA (M00036)
beta-Oxidation, acyl-CoA synthesis (M00086)
C1-unit interconversion, eukaryotes (M00141)
NADH:ubiquinone oxidoreductase, mitochondria (M00142)
N-glycan precursor biosynthesis (M00055)
Glycosaminoglycan biosynthesis, linkage tetrasaccharide (M00057)
Glycosaminoglycan biosynthesis, heparan sulfate backbone (M00059)
Cysteine biosynthesis, homocysteine + serine => cysteine (M00338)
Tyrosine degradation, tyrosine => homogentisate (M00044)
NADH dehydrogenase (ubiquinone) Fe-S protein/flavoprotein complex, mitochondria (M00143)
Succinate dehydrogenase (ubiquinone) (M00148)
Citrate cycle, first carbon oxidation, oxaloacetate => 2-oxoglutarate (M00010)
Citrate cycle, second carbon oxidation, 2-oxoglutarate => oxaloacetate (M00011)
Glycolysis, core module involving three-carbon compounds (M00002)
Gluconeogenesis, oxaloacetate => fructose-6P (M00003)
Pentose phosphate pathway (Pentose phosphate cycle) (M00004)
PRPP biosynthesis, ribose-5P => PRPP (M00005)
Pentose phosphate pathway, oxidative phase, glucose-6P => ribulose-5P (M00006)
Glycolysis (Embden-Meyerhof pathway), glucose => pyruvate (M00001)
Glutathione biosynthesis, glutamate => glutathione (M00118)
Fatty acid elongation in endoplasmic reticulum (M00415)
Pentose phosphate pathway, non-oxidative phase, fructose-6P => ribose-5P (M00007)
Citrate cycle (TCA cycle, Krebs cycle) (M00009)
Malonate semialdehyde pathway, propanoyl-CoA => acetyl-CoA (M00013)
Glucuronate pathway (uronate pathway) (M00014)
Proline biosynthesis, glutamate => proline (M00015)
Coenzyme A biosynthesis, pantothenate => CoA (M00120)
C5 isoprenoid biosynthesis, mevalonate pathway (M00095)
Acylglycerol degradation (M00098)
Sphingosine biosynthesis (M00099)
Sphingosine degradation (M00100)
Cytochrome bc1 complex respiratory unit (M00151)
UDP-Glc biosynthesis, Glc => UDP-Glc (M00549)
Glycine cleavage system (M00621)
Galactose degradation, Leloir pathway, galactose => alpha-D-glucose-1P (M00632)
UDP-Gal biosynthesis, Gal => UDP-Gal (M00554)
N-glycosylation by oligosaccharyltransferase (M00072)
N-glycan precursor trimming (M00073)
F-type ATPase, eukaryotes (M00158)
V-type ATPase, eukaryotes (M00160)
Fatty acid biosynthesis, initiation (M00082)
Fatty acid biosynthesis, elongation (M00083)
Pyruvate oxidation, pyruvate => acetyl-CoA (M00307)
Fatty acid elongation in mitochondria (M00085)
beta-Oxidation (M00087)
Triacylglycerol biosynthesis (M00089)
Phosphatidylcholine (PC) biosynthesis, choline => PC (M00090)
Phosphatidylethanolamine (PE) biosynthesis, ethanolamine => PE (M00092)
Ceramide biosynthesis (M00094)
Heme biosynthesis, animals and fungi, glycine => heme (M00868)
Tetrahydrobiopterin biosynthesis, GTP => BH4 (M00842)
Lipoic acid biosynthesis, eukaryotes, octanoyl-ACP => dihydrolipoyl-H (M00882)
Lipoic acid biosynthesis, animals and bacteria, octanoyl-ACP => dihydrolipoyl-H => dihydrolipoyl-E2 (M00883)
Molybdenum cofactor biosynthesis, GTP => molybdenum cofactor (M00880)
UDP-GlcNAc biosynthesis, eukaryotes, Fru-6P => UDP-GlcNAc (M00892)
Pyrimidine deoxyribonucleotide biosynthesis, UDP => dTTP (M00938)
Proline degradation, proline => glutamate (M00970)
Proline metabolism (M00972)
Guanine ribonucleotide degradation, GMP => Urate (M00959)
Adenine ribonucleotide degradation, AMP => Urate (M00958)
GDP-L-Fuc biosynthesis, GDP-Man => GDP-L-Fuc (M01016)
GPI-anchor remodeling (M00983)
Molting hormone biosynthesis, insects, 2,22,25-trideoxyecdysone => ecdysone => 20-hydroxyecdysone (M01013)
GDP-Man biosynthesis, Man => GDP-Man (M01015)
Juvenile hormone biosynthesis, insects, farnesyl-PP => juvenile hormone III (M01047)
GDP-Man biosynthesis, Fru-6P => GDP-Man (M01000)
